One subsystem of Path2Models BMID000000141545, a genome-scale metabolic model of Bacteroides fragilis (strain 638R): 19 reactions and 14 genes.
The model assigns no subsystems; reactions are grouped by the KEGG pathway of their KEGG reaction, so a group may be only a fragment of its pathway. Arrows are two-way because the pipeline did not curate directions.

- H2O + pyridoxamine 5'-phosphate(1-) + dioxygen <-> NH4(+) + pyridoxal 5'-phosphate + hydrogen peroxide in the intracellular. Pyridoxamine-5'-phosphate:oxygen oxidoreductase (deaminating) (EC 1.4.3.5), encoded by BF638R_1468 or MetaCyc_GHND_1406_MONOMER.
- H2O + dioxygen + pyridoxaminium(1+) <-> NH4(+) + hydrogen peroxide + pyridoxal in the intracellular. Pyridoxamine:oxygen oxidoreductase (deaminating) (EC 1.4.3.5), encoded by BF638R_1468.
- H(+) + pyridoxal 5'-phosphate + ADP <-> ATP + pyridoxal in the intracellular. ATP:pyridoxal 5'-phosphotransferase (EC 2.7.1.35), encoded by BF638R_3421 or MetaCyc_GHND_3318_MONOMER.
- dioxygen + pyridoxine <-> hydrogen peroxide + pyridoxal in the intracellular. Pyridoxine:oxygen oxidoreductase (deaminating) (EC 1.1.3.12, 1.4.3.5), encoded by BF638R_1468.
- H(+) + pyridoxal + NADPH <-> pyridoxine + NADP(+) in the intracellular. Pyridoxine:NADP+ 4-oxidoreductase (EC 1.1.1.65), encoded by BF638R_1468.
- H(+) + pyridoxine 5'-phosphate(2-) + ADP <-> ATP + pyridoxine in the intracellular. ATP:pyridoxine 5'-phosphotransferase (EC 2.7.1.-, 2.7.1.35), encoded by BF638R_3421 or MetaCyc_GHND_3318_MONOMER.
- H2O + pyridoxine 5'-phosphate(2-) <-> pyridoxine + phosphate in the intracellular. pyridoxine-5'-phosphate phosphohydrolase (EC 3.1.3.74), encoded by BF638R_3421.
- pyridoxal + phosphate <-> pyridoxal 5'-phosphate + H2O in the intracellular. pyridoxal-5'-phosphate phosphohydrolase (EC 3.1.3.74), encoded by BF638R_3421.
- dioxygen + pyridoxine 5'-phosphate(2-) <-> pyridoxal 5'-phosphate + hydrogen peroxide in the intracellular. Pyridoxine 5-phosphate:oxygen oxidoreductase (EC 1.4.3.5), encoded by BF638R_1468 or MetaCyc_GHND_1406_MONOMER.
- H(+) + NADH(2-) + 4-pyridoxolactone <-> pyridoxal + NAD(+) in the intracellular. Pyridoxal:NAD+ 4-oxidoreductase (EC 1.1.1.107), encoded by MetaCyc_GHND_1394_MONOMER or MetaCyc_GHND_1491_MONOMER or MetaCyc_GHND_3864_MONOMER.
- 2 H(+) + NADH(2-) + (2S)-2-amino-3-oxo-4-(phosphonatooxy)butanoate <-> 4-(phosphonooxy)-L-threonine + NAD(+) in the intracellular. NAD-dependent threonine 4-phosphate dehydrogenase (EC 1.1.1.262), encoded by BF638R_1062.
- H(+) + NADH(2-) + (R)-3-hydroxy-2-oxo-4-(phosphonatoooxy)butanoate <-> 4-O-phosphonato-D-erythronate(3-) + NAD(+) in the intracellular. 4-phospho-D-erythronate:NAD+ 2-oxidoreductase (EC 1.1.1.290), encoded by BF638R_0171 or MetaCyc_GHND_164_MONOMER.
- H2O + D-erythrose 4-phosphate(2-) + NAD(+) <-> 2 H(+) + NADH(2-) + 4-O-phosphonato-D-erythronate(3-) in the intracellular. D-erythrose 4-phosphate:NAD+ oxidoreductase (EC 1.2.1.72), no gene assigned.
- H2O + 4-(phosphonooxy)-L-threonine <-> 4-hydroxy-L-threonine + phosphate in the intracellular. O-Phospho-4-hydroxy-L-threonine phospho-lyase (adding water) (EC 4.2.3.1), encoded by BF638R_0607.
- 2-oxoglutarate + 4-(phosphonooxy)-L-threonine <-> (R)-3-hydroxy-2-oxo-4-(phosphonatoooxy)butanoate + L-glutamate in the intracellular. O-Phospho-4-hydroxy-L-threonine:2-oxoglutarate aminotransferase (EC 2.6.1.52), encoded by BF638R_2143 or MetaCyc_GHND_2065_MONOMER.
- H(+) + pyridoxamine 5'-phosphate(1-) + ADP <-> ATP + pyridoxaminium(1+) in the intracellular. ATP:pyridoxal 5'-phosphotransferase (EC 2.7.1.35), encoded by BF638R_3421 or MetaCyc_GHND_3318_MONOMER.
- H2O + pyridoxamine 5'-phosphate(1-) <-> pyridoxaminium(1+) + phosphate in the intracellular. pyridoxamine-5'-phosphate phosphohydrolase (EC 3.1.3.74), encoded by BF638R_3421.
- H(+) + 2 H2O + pyridoxine 5'-phosphate(2-) + phosphate <-> 3-ammonio-2-oxopropyl phosphate(1-) + 1-deoxy-D-xylulose 5-phosphate(2-) in the intracellular. pyridoxine 5'-phosphate synthase (EC 2.6.99.2), encoded by BF638R_3815.
- 2 H(+) + (2S)-2-amino-3-oxo-4-(phosphonatooxy)butanoate <-> 3-ammonio-2-oxopropyl phosphate(1-) + CO(2) in the intracellular. R07406 (EC 1.1.1.262), no gene assigned.

Genes: BF638R_1468, MetaCyc_GHND_1406_MONOMER, BF638R_3421, MetaCyc_GHND_3318_MONOMER, BF638R_0607, BF638R_1062, BF638R_2143, MetaCyc_GHND_2065_MONOMER, BF638R_0171, MetaCyc_GHND_164_MONOMER, BF638R_3815, MetaCyc_GHND_1394_MONOMER, MetaCyc_GHND_1491_MONOMER, MetaCyc_GHND_3864_MONOMER

Subsystem: Vitamin B6 metabolism